One subsystem of 1034345.3 (emmamglass/ProbioticsAndWomensHealth), a genome-scale metabolic model of Senegalimassilia anaerobia JC110: 9 reactions and 9 genes.
The model file names no subsystems; reactions are grouped by the subsystem or pathway that their identifiers have in BiGG, VMH, KEGG or MetaCyc, so a group may be only a fragment of its pathway.
Identifiers like eyy:EGYY_28100 are KEGG genes, often of other species, which seem to stand in for this genome's matching genes.

1. D-Fructose 1-phosphate D-glyceraldehyde-3-phosphate-lyase, EC 4.1.2.13
   D-fructose-1-phosphate ⇌ D-Glyceraldehyde + Glycerone-phosphate  (cytosol)
   Genes: eyy:EGYY_28100

2. L-Rhamnulose-1-phosphate lactaldehyde-lyase, EC 4.1.2.19
   L-Rhamnulose 1-phosphate ⇌ L-Lactaldehyde + Glycerone-phosphate  (cytosol)
   Genes: aeq:AEQU_1926

3. L-Rhamnose ketol-isomerase, EC 5.3.1.14
   alpha-L-Rhamnose ⇌ L-Rhamnulose  (cytosol)
   Genes: cgo:Corgl_0551

4. ATP:L-rhamnulose 1-phosphotransferase, EC 2.7.1.5
   L-Rhamnulose + ATP ⇌ L-Rhamnulose 1-phosphate + ADP + H+  (cytosol)
   Genes: aeq:AEQU_1928

5. beta-D-Fructan fructohydrolase, EC 3.2.1.80
   Levan + H2O ⇌ D-Fructose  (cytosol)
   Genes: marf:CJ739_2575

6. Mannose-1-Phosphate Guanylyltransferase, EC 2.7.7.13
   D-Mannose1-phosphate + GTP → GDP-mannose + PPi  (cytosol)
   Genes: ful:C4N20_04100

7. Diphosphate:Beta-D-Fructose-6-Phosphate 1-Phosphotransferase, EC 2.7.1.90
   PPi + 6-O-phosphonato-beta-D-fructofuranose ⇌ Phosphate + H+ + 1,6-di-O-phosphonato-beta-D-fructofuranose  (cytosol)
   Genes: ele:Elen_2735

8. L-fucose:NAD+ 1-oxidoreductase, EC 1.1.1.122
   L-Fucose + NAD ⇌ L-Fucono-1,5-lactone + NADH + H+  (cytosol)
   Genes: bgz:XH91_28270

9. D-Allose-6-Phosphate Aldose-Ketose-Isomerase, EC 5.3.1.-
   D-Allose 6-phosphate ⇌ Allulose 6-phosphate  (cytosol)
   Genes: ele:Elen_1034

Subsystem: Fructose and mannose metabolism